AGORA2 Pseudomonas aeruginosa E2: Glycine, serine, alanine, and threonine metabolism
Organism: Pseudomonas aeruginosa E2
27 reactions and 63 genes.
Reactions are grouped by the subsystem they have in other AGORA2 strains.

1. aspartate kinase, irreversible (ASPKi)
   L-aspartate + ATP => 4-Phospho-L-aspartate + ADP  (cytoplasm)
   Genes: 1163395.3.4198.peg

2. aspartate-semialdehyde dehydrogenase (ASAD), EC 1.2.1.11
   L-Aspartate 4-semialdehyde + NADP+ + phosphate <=> 4-Phospho-L-aspartate + H+ + NADPH  (cytoplasm)
   Genes: 1163395.3.1631_2.peg or 1163395.3.1816_2.peg

3. Choline sulfate sulfohydrolase (CHOLSH), EC 3.1.6.6
   Choline sulfate + H2O => Choline + H+ + sulfate  (cytoplasm)
   Genes: WP_003097323.1 or P998_RS31625

4. choline dehydrogenase (CHOLD), EC 1.1.1.-, 1.1.1.1
   Choline + NAD+ => betaine aldehyde + H+ + NADH  (cytoplasm)
   Genes: P998_RS34035 or WP_003117468.1 or WP_003136284.1 or WP_003118209.1 or P998_RS34310 or P998_RS27580 or P998_RS22540 or WP_003120138.1 or P998_RS17150 or WP_003146520.1 or WP_003145457.1 or WP_003113628.1 or P998_RS17780 or P998_RS16810 or P998_RS18385

5. betaine-aldehyde dehydrogenase (BETALDHx), EC 1.2.1.8
   betaine aldehyde + H2O + NAD+ => glycine betaine + 2 H+ + NADH  (cytoplasm)
   Genes: P998_RS34040

6. betaine-aldehyde dehydrogenase (BETALDHy), EC 1.2.1.8
   betaine aldehyde + H2O + NADP+ => glycine betaine + 2 H+ + NADPH  (cytoplasm)
   Genes: P998_RS34040

7. Creatine amidinohydrolase (CREADNH)
   creatine + H2O <=> Sarcosine + Urea  (cytoplasm)
   Genes: P998_RS21280

8. sarcosine oxidase (SARCOX), EC 1.5.3.1
   H2O + O2 + Sarcosine => formaldehyde + Glycine + Hydrogen peroxide  (cytoplasm)
   Genes: P998_RS34255 and P998_RS34265

9. glycine-cleavage complex (GCCa), EC 1.4.4.2
   Glycine + H+ + Lipoylprotein => S-Aminomethyldihydrolipoylprotein + CO2  (cytoplasm)
   Genes: P998_RS27715 or P998_RS15935 or WP_003123626.1

10. glycine cleavage complex (GCCb), EC 2.1.2.10
   S-Aminomethyldihydrolipoylprotein + 5,6,7,8-Tetrahydrofolate => Dihydrolipolprotein + 5,10-Methylenetetrahydrofolate + Ammonium  (cytoplasm)
   Genes: ((P998_RS27720 or P998_RS15930) and (P998_RS27725 or P998_RS15950)) or WP_003112584.1 or P998_RS23530

11. glycine-cleavage complex (GCCc), EC 1.8.1.4
   Dihydrolipolprotein + NAD+ => H+ + Lipoylprotein + NADH  (cytoplasm)
   Genes: P998_RS25750 or ((P998_RS27715 or P998_RS15935) and (P998_RS27720 or P998_RS15930)) or (unknown gene and (P998_RS27720 or P998_RS15930) and unknown gene)

12. Glycine Hydroxymethyltransferase, Reversible (GHMT2r), EC 2.1.2.1
   L-serine + 5,6,7,8-Tetrahydrofolate <=> Glycine + H2O + 5,10-Methylenetetrahydrofolate  (cytoplasm)
   Genes: 1163395.3.2523.peg or 1163395.3.4778.peg or 1163395.3.5670.peg

13. Threonine Aldolase (THRAr), EC 4.1.2.5
   L-threonine <=> Acetaldehyde + Glycine  (cytoplasm)
   Genes: 1163395.3.4200.peg or 1163395.3.5653.peg

14. pro-D[c]:oxygen oxidoreductase (deaminating) (D_PROHOX), EC 1.4.3.3
   O2 + D-proline => 1-pyrroline-2-carboxylate + Hydrogen peroxide + H+  (cytoplasm)
   Genes: P998_RS21955 or WP_003145329.1

15. glycerate dehydrogenase (GLYD), EC 1.1.1.29
   H+ + 3-hydroxypyruvate + NADH <=> D-glycerate + NAD+  (cytoplasm)
   Genes: P998_RS08510 or P998_RS08510 or P998_RS33580 or WP_003146034.1 or P998_RS08510

16. Glycerate dehydrogenase (NADP) (GLYDy), EC 1.1.1.79, 1.1.1.81
   H+ + 3-hydroxypyruvate + NADPH <=> D-glycerate + NADP+  (cytoplasm)
   Genes: P998_RS08510 or P998_RS08510

17. homoserine dehydrogenase (NADH) (HSDx), EC 1.1.1.3
   L-homoserine + NAD+ <=> L-Aspartate 4-semialdehyde + H+ + NADH  (cytoplasm)
   Genes: 1163395.3.1195.peg

18. homoserine dehydrogenase (NADPH) (HSDy), EC 1.1.1.3
   L-homoserine + NADP+ <=> L-Aspartate 4-semialdehyde + H+ + NADPH  (cytoplasm)
   Genes: 1163395.3.1195.peg

19. homoserine kinase (HSK), EC 2.7.1.39
   ATP + L-homoserine => ADP + H+ + O-phosphonato-L-homoserine(2-)  (cytoplasm)
   Genes: 1163395.3.5754_6.peg

20. Threonine Synthase (THRS), EC 4.2.3.1
   H2O + O-phosphonato-L-homoserine(2-) => phosphate + L-threonine  (cytoplasm)
   Genes: 1163395.3.1196.peg

21. L-Threonine Deaminase (THRD_L), EC 4.3.1.19
   L-threonine => 2-Oxobutanoate + Ammonium  (cytoplasm)
   Genes: 1163395.3.2285_2.peg or 1163395.3.317_3.peg

22. O-carbamoyl-L-serine ammonia-lyase (decarboxylating; pyruvate-forming) (OCSERAL)
   H2O + H+ + O-Carbamoyl-L-serine <=> CO2 + 2 Ammonium + Pyruvate  (cytoplasm)
   Genes: WP_003143931.1

23. 3-Phospho-D-glycerateNAD+ 2-oxidoreductase (PGCDr), EC 1.1.1.95
   3-Phospho-D-glycerate + NAD+ <=> 3-phosphonatooxypyruvate(3-) + H+ + NADH  (cytoplasm)
   Genes: 1163395.3.4808.peg

24. Phosphoserine Transaminase (PSERT), EC 2.6.1.52
   3-phosphonatooxypyruvate(3-) + L-glutamate => 2-Oxoglutarate + O-Phospho-L-serine  (cytoplasm)
   Genes: 1163395.3.1779_2.peg

25. Phosphoserine Phosphatase (L-Serine) (PSP_L), EC 3.1.3.3
   H2O + O-Phospho-L-serine => phosphate + L-serine  (cytoplasm)
   Genes: 1163395.3.1689_4.peg or 1163395.3.322_4.peg or 1163395.3.3957_4.peg or 1163395.3.4016_4.peg or 1163395.3.5163_4.peg or 1163395.3.5515_4.peg or 1163395.3.5806_4.peg

26. L-Serine hydro-lyase (adding homocysteine) (CYSTS2)
   Hydrogen sulfide + L-serine => L-cysteine + H2O  (cytoplasm)
   Genes: P998_RS29790 or WP_003100955.1

27. d_Serine deaminase (SERD_D), EC 4.3.1.18
   D-serine => Ammonium + Pyruvate  (cytoplasm)
   Genes: P998_RS11165 or WP_004365960.1

Genes: 1163395.3.1631_2.peg, 1163395.3.1816_2.peg, 1163395.3.4198.peg, P998_RS34040, P998_RS34035, WP_003117468.1, WP_003136284.1, WP_003118209.1, P998_RS34310, P998_RS27580, P998_RS22540, WP_003120138.1, P998_RS17150, WP_003146520.1, WP_003145457.1, WP_003113628.1, P998_RS17780, P998_RS16810, P998_RS18385, WP_003097323.1, P998_RS31625, P998_RS21280, P998_RS29790, WP_003100955.1, P998_RS21955, WP_003145329.1, P998_RS27715, P998_RS15935, WP_003123626.1, P998_RS27720, P998_RS15930, P998_RS27725, P998_RS15950, WP_003112584.1, P998_RS23530, P998_RS25750, 1163395.3.2523.peg, 1163395.3.4778.peg, 1163395.3.5670.peg, P998_RS08510, P998_RS33580, WP_003146034.1, 1163395.3.1195.peg, 1163395.3.5754_6.peg, WP_003143931.1, 1163395.3.4808.peg, 1163395.3.1779_2.peg, 1163395.3.1689_4.peg, 1163395.3.322_4.peg, 1163395.3.3957_4.peg, 1163395.3.4016_4.peg, 1163395.3.5163_4.peg, 1163395.3.5515_4.peg, 1163395.3.5806_4.peg, P998_RS34255, P998_RS34265, P998_RS11165, WP_004365960.1, 1163395.3.4200.peg, 1163395.3.5653.peg, 1163395.3.2285_2.peg, 1163395.3.317_3.peg, 1163395.3.1196.peg